Cysteine and methionine metabolism in Francisella tularensis subsp. holarctica FSC200
Subsystem of Path2Models BMID000000142272, a genome-scale metabolic model of Francisella tularensis subsp. holarctica FSC200. It holds 14 reactions and 10 genes.
The model assigns no subsystems; reactions are grouped by the KEGG pathway of their KEGG reaction, so a group may be only a fragment of its pathway. Arrows are two-way because the pipeline did not curate directions.

1. L-serine hydro-lyase (adding homocysteine; L-cystathionine-forming), EC 4.2.1.22
   H2O + L-cystathionine dizwitterion <-> homocysteine zwitterion + L-serine  (intracellular)
   Genes: FTS_1148
   KEGG R01290

2. L-Serine hydro-lyase, EC 4.3.1.17
   2-aminoacrylic acid + H2O <-> L-serine  (intracellular)
   Genes: FTS_1301
   KEGG R00590

3. Methylthioadenosine methylthioribohydrolase, EC 3.2.2.16, 3.2.2.9
   adenine + 5-S-methyl-5-thio-alpha-D-ribofuranose <-> 5'-S-methyl-5'-thioadenosine + H2O  (intracellular)
   Genes: FTS_0464
   KEGG R01401

4. S-adenosylmethioninamine:putrescine 3-aminopropyltransferase, EC 2.5.1.16
   H(+) + spermidine(3+) + 5'-S-methyl-5'-thioadenosine <-> putrescine + S-adenosylmethioninaminium  (intracellular)
   Genes: FTS_0501
   KEGG R01920

5. S-adenosyl-L-methionine carboxy-lyase [(5-deoxy-5-adenosyl)(3-aminopropyl)methylsulfonium-forming], EC 4.1.1.50
   H(+) + S-adenosyl-L-methionine <-> CO(2) + S-adenosylmethioninaminium  (intracellular)
   Genes: FTS_0500
   KEGG R00178

6. S-adenosylmethioninamine:spermidine 3-aminopropyltransferase, EC 2.5.1.16, 2.5.1.22
   H(+) + 5'-S-methyl-5'-thioadenosine + spermine(4+) <-> spermidine(3+) + S-adenosylmethioninaminium  (intracellular)
   Genes: FTS_0501
   KEGG R02869

7. ATP:L-methionine S-adenosyltransferase, EC 2.5.1.6
   H2O + ATP + L-methionine zwitterion <-> diphosphate(3-) + S-adenosyl-L-methionine + phosphate  (intracellular)
   Genes: FTS_1696
   KEGG R00177

8. S-Adenosyl-L-methionine:DNA (cytosine-5-)-methyltransferase, EC 2.1.1.37
   H(+) + a DNA 5-methylcytosine + S-adenosyl-L-homocysteine <-> DNA-Cytosines + S-adenosyl-L-methionine  (intracellular)
   Genes: FTS_1809
   KEGG R04858

9. S-Adenosyl-L-homocysteine homocysteinylribohydrolase, EC 3.2.2.9
   adenine + S-(5-deoxy-D-ribos-5-yl)-L-homocysteine zwitterion <-> S-adenosyl-L-homocysteine + H2O  (intracellular)
   Genes: FTS_0464
   KEGG R00194

10. L-cysteate:2-oxoglutarate aminotransferase, EC 2.6.1.1
   2-oxoglutarate + L-cysteate(1-) <-> 3-sulfonatopyruvate(2-) + L-glutamate  (intracellular)
   Genes: FTS_0376 or FTS_0783
   KEGG R02433

11. 3-sulfino-L-alanine:2-oxoglutarate aminotransferase, EC 2.6.1.-, 2.6.1.1
   2-oxoglutarate + 3-sulfino-L-alanine <-> 3-sulfinyl-pyruvate + L-glutamate  (intracellular)
   Genes: FTS_0376 or FTS_0783
   KEGG R02619

12. L-Cysteine:2-oxoglutarate aminotransferase, EC 2.6.1.1, 2.6.1.3
   2-oxoglutarate + L-cysteine zwitterion <-> 3-mercaptopyruvate + L-glutamate  (intracellular)
   Genes: FTS_0376 or FTS_0783
   KEGG R00895

13. L-cysteine:2-oxoglutarate aminotransferase, EC 2.6.1.1
   2-oxoglutarate + L-cysteine zwitterion <-> 3-mercaptopyruvate + glutamate(1-)  (intracellular)
   Genes: FTS_0376 or FTS_0783
   KEGG R00896

14. 3-Sulfino-L-alanine 4-carboxy-lyase, EC 4.1.1.12
   H(+) + 3-sulfino-L-alanine <-> L-alanine zwitterion + sulfur dioxide  (intracellular)
   Genes: FTS_0320
   KEGG R00863